One subsystem of Gut microbiome atlas model msp_0519, a genome-scale metabolic model of Prevotella sp. CAG:924 (metagenomic species pangenome msp_0519): 3 reactions.
The model file names no subsystems; reactions are grouped by the subsystem or pathway that their identifiers have in BiGG, VMH, KEGG or MetaCyc, so a group may be only a fragment of its pathway.

- 2-Oxoglutarate + dTDP-3-amino-3,6-dideoxy-D-glucose → L-Glutamate + dTDP-3-oxo-6-deoxy-D-glucose in the cytosol. rxn04285 (EC 2.6.1.89), no gene assigned.
- 2-Oxoglutarate + dTDP-3-amino-3,4,6-trideoxy-D-glucose → L-Glutamate + dTDP-3-oxo-4,6-dideoxy-D-glucose in the cytosol. rxn04288 (EC 2.6.1.-), no gene assigned.
- NADPH + H+ + dTDP-3,4-dioxo-2,6-dideoxy-D-glucose ⇌ NADP + dTDP-4-oxo-2,6-dideoxy-D-glucose in the cytosol. dTDP-4-oxo-2,6-dideoxy-D-glucose:NADP+ 3-oxidoreductase (EC 1.1.1.-), no gene assigned.

Subsystem: Polyketide sugar unit biosynthesis